# Nitrogen metabolism - Francisella tularensis subsp. tularensis TIGB03
KEGG pathway ftg00910
Organism: Francisella tularensis subsp. tularensis TIGB03 (Prokaryotes > Bacteria > other Gammaproteobacteria > Francisella)
Derived from the reference map by orthology, which does not show that the pathway is active here.
Class: Metabolism > Energy metabolism

Reactions:
- Ammonia => L-Glutamine. ATP + L-Glutamate + Ammonia <=> ADP + Orthophosphate + L-Glutamine (R00253, EC 6.3.1.2). Catalysed by glutamine synthetase: glnA (FTU_0185).
- L-Glutamate <=> Ammonia. L-Glutamate + NADP+ + H2O <=> 2-Oxoglutarate + Ammonia + NADPH + H+ (R00248, EC 1.4.1.4). Catalysed by glutamate dehydrogenase (NADP+): gdh (FTU_0435).
- CO2 => HCO3-. HCO3- + H+ <=> CO2 + H2O (R10092, EC 4.2.1.1). Catalysed by carbonic anhydrase: cynT (FTU_0636).
